Glycosaminoglycan degradation in Polymorphum gilvum (strain LMG 25793 / CGMCC 1.9160 / SL003B-26A1)
Subsystem of Path2Models BMID000000141269, a genome-scale metabolic model of Polymorphum gilvum (strain LMG 25793 / CGMCC 1.9160 / SL003B-26A1). It holds 1 reaction and 1 gene.
The model assigns no subsystems; reactions are grouped by the KEGG pathway of their KEGG reaction, so a group may be only a fragment of its pathway. Arrows are two-way because the pipeline did not curate directions.

reaction | equation | compartment | EC | gene rule | PMID
MNXR17580_i | H2O + MNXM9339 <=> D-glucopyranuronate + MNXM9322 | intracellular | 3.2.1.31 | SL003B_3198 | -